Model Exported from COBRA Toolbox (hongzhonglu/yeast_GEM_multi_omics_analysis): Sphingoglycolipid metabolism
Organism: Saccharomyces cerevisiae S288C
94 reactions and 6 genes.

- GDP-alpha-D-mannose + inositol-P-ceramide B' (C24) -> GDP + H+ + mannosylinositol phosphorylceramide B' (C24) in the cytoplasm. MIPC synthase, encoded by (CSG2 and CSH1) or (CSG2 and SUR1). model.S(604,599) curated (PR #222)
- mannosylinositol phosphorylceramide B' (C24) + 1-phosphatidyl-1D-myo-inositol (1-16:0, 2-16:1) -> inositol phosphomannosylinositol phosphoceramide B' (C24) + diglyceride (1-16:0, 2-16:1) in the cytoplasm. inositolphosphotransferase (PI (1-16:0, 2-16:1) MIPC-B' (C24)), encoded by IPT1.
- mannosylinositol phosphorylceramide B' (C24) + 1-phosphatidyl-1D-myo-inositol (1-16:1, 2-16:1) -> inositol phosphomannosylinositol phosphoceramide B' (C24) + diglyceride (1-16:1, 2-16:1) in the cytoplasm. inositolphosphotransferase (PI (1-16:1, 2-16:1) MIPC-B' (C24)), encoded by IPT1.
- mannosylinositol phosphorylceramide B' (C24) + 1-phosphatidyl-1D-myo-inositol (1-18:0, 2-16:1) -> inositol phosphomannosylinositol phosphoceramide B' (C24) + diglyceride (1-18:0, 2-16:1) in the cytoplasm. inositolphosphotransferase (PI (1-18:0, 2-16:1) MIPC-B' (C24)), encoded by IPT1.
- mannosylinositol phosphorylceramide B' (C24) + 1-phosphatidyl-1D-myo-inositol (1-18:1, 2-16:1) -> inositol phosphomannosylinositol phosphoceramide B' (C24) + diglyceride (1-18:1, 2-16:1) in the cytoplasm. inositolphosphotransferase (PI (1-18:1, 2-16:1) MIPC-B' (C24)), encoded by IPT1.
- mannosylinositol phosphorylceramide B' (C24) + 1-phosphatidyl-1D-myo-inositol (1-16:0, 2-18:1) -> inositol phosphomannosylinositol phosphoceramide B' (C24) + diglyceride (1-16:0, 2-18:1) in the cytoplasm. inositolphosphotransferase (PI (1-16:0, 2-18:1) MIPC-B' (C24)), encoded by IPT1.
- mannosylinositol phosphorylceramide B' (C24) + 1-phosphatidyl-1D-myo-inositol (1-16:1, 2-18:1) -> inositol phosphomannosylinositol phosphoceramide B' (C24) + diglyceride (1-16:1, 2-18:1) in the cytoplasm. inositolphosphotransferase (PI (1-16:1, 2-18:1) MIPC-B' (C24)), encoded by IPT1.
- mannosylinositol phosphorylceramide B' (C24) + 1-phosphatidyl-1D-myo-inositol (1-18:0, 2-18:1) -> inositol phosphomannosylinositol phosphoceramide B' (C24) + diglyceride (1-18:0, 2-18:1) in the cytoplasm. inositolphosphotransferase (PI (1-18:0, 2-18:1) MIPC-B' (C24)), encoded by IPT1.
- mannosylinositol phosphorylceramide B' (C24) + 1-phosphatidyl-1D-myo-inositol (1-18:1, 2-18:1) -> inositol phosphomannosylinositol phosphoceramide B' (C24) + diglyceride (1-18:1, 2-18:1) in the cytoplasm. inositolphosphotransferase (PI (1-18:1, 2-18:1) MIPC-B' (C24)), encoded by IPT1.
- GDP-alpha-D-mannose + inositol-P-ceramide B' (C26) -> GDP + H+ + mannosylinositol phosphorylceramide B' (C26) in the cytoplasm. MIPC synthase, encoded by (CSG2 and CSH1) or (CSG2 and SUR1). model.S(604,600) curated (PR #222)
- mannosylinositol phosphorylceramide B' (C26) + 1-phosphatidyl-1D-myo-inositol (1-16:0, 2-16:1) -> inositol phosphomannosylinositol phosphoceramide B' (C26) + diglyceride (1-16:0, 2-16:1) in the cytoplasm. inositolphosphotransferase (PI (1-16:0, 2-16:1) MIPC-B' (C26)), encoded by IPT1.
- mannosylinositol phosphorylceramide B' (C26) + 1-phosphatidyl-1D-myo-inositol (1-16:1, 2-16:1) -> inositol phosphomannosylinositol phosphoceramide B' (C26) + diglyceride (1-16:1, 2-16:1) in the cytoplasm. inositolphosphotransferase (PI (1-16:1, 2-16:1) MIPC-B' (C26)), encoded by IPT1.
- mannosylinositol phosphorylceramide B' (C26) + 1-phosphatidyl-1D-myo-inositol (1-18:0, 2-16:1) -> inositol phosphomannosylinositol phosphoceramide B' (C26) + diglyceride (1-18:0, 2-16:1) in the cytoplasm. inositolphosphotransferase (PI (1-18:0, 2-16:1) MIPC-B' (C26)), encoded by IPT1.
- mannosylinositol phosphorylceramide B' (C26) + 1-phosphatidyl-1D-myo-inositol (1-18:1, 2-16:1) -> inositol phosphomannosylinositol phosphoceramide B' (C26) + diglyceride (1-18:1, 2-16:1) in the cytoplasm. inositolphosphotransferase (PI (1-18:1, 2-16:1) MIPC-B' (C26)), encoded by IPT1.
- mannosylinositol phosphorylceramide B' (C26) + 1-phosphatidyl-1D-myo-inositol (1-16:0, 2-18:1) -> inositol phosphomannosylinositol phosphoceramide B' (C26) + diglyceride (1-16:0, 2-18:1) in the cytoplasm. inositolphosphotransferase (PI (1-16:0, 2-18:1) MIPC-B' (C26)), encoded by IPT1.
- mannosylinositol phosphorylceramide B' (C26) + 1-phosphatidyl-1D-myo-inositol (1-16:1, 2-18:1) -> inositol phosphomannosylinositol phosphoceramide B' (C26) + diglyceride (1-16:1, 2-18:1) in the cytoplasm. inositolphosphotransferase (PI (1-16:1, 2-18:1) MIPC-B' (C26)), encoded by IPT1.
- mannosylinositol phosphorylceramide B' (C26) + 1-phosphatidyl-1D-myo-inositol (1-18:0, 2-18:1) -> inositol phosphomannosylinositol phosphoceramide B' (C26) + diglyceride (1-18:0, 2-18:1) in the cytoplasm. inositolphosphotransferase (PI (1-18:0, 2-18:1) MIPC-B' (C26)), encoded by IPT1.
- mannosylinositol phosphorylceramide B' (C26) + 1-phosphatidyl-1D-myo-inositol (1-18:1, 2-18:1) -> inositol phosphomannosylinositol phosphoceramide B' (C26) + diglyceride (1-18:1, 2-18:1) in the cytoplasm. inositolphosphotransferase (PI (1-18:1, 2-18:1) MIPC-B' (C26)), encoded by IPT1.
- GDP-alpha-D-mannose + inositol-P-ceramide B (C24) -> GDP + H+ + mannosylinositol phosphorylceramide B (C24) in the cytoplasm. MIPC synthase, encoded by (CSG2 and CSH1) or (CSG2 and SUR1). model.S(604,601) curated (PR #222)
- mannosylinositol phosphorylceramide B (C24) + 1-phosphatidyl-1D-myo-inositol (1-16:0, 2-16:1) -> inositol phosphomannosylinositol phosphoceramide B (C24) + diglyceride (1-16:0, 2-16:1) in the cytoplasm. inositolphosphotransferase (PI (1-16:0, 2-16:1) MIPC-B (C24)), encoded by IPT1.
- mannosylinositol phosphorylceramide B (C24) + 1-phosphatidyl-1D-myo-inositol (1-16:1, 2-16:1) -> inositol phosphomannosylinositol phosphoceramide B (C24) + diglyceride (1-16:1, 2-16:1) in the cytoplasm. inositolphosphotransferase (PI (1-16:1, 2-16:1) MIPC-B (C24)), encoded by IPT1.
- mannosylinositol phosphorylceramide B (C24) + 1-phosphatidyl-1D-myo-inositol (1-18:0, 2-16:1) -> inositol phosphomannosylinositol phosphoceramide B (C24) + diglyceride (1-18:0, 2-16:1) in the cytoplasm. inositolphosphotransferase (PI (1-18:0, 2-16:1) MIPC-B (C24)), encoded by IPT1.
- mannosylinositol phosphorylceramide B (C24) + 1-phosphatidyl-1D-myo-inositol (1-18:1, 2-16:1) -> inositol phosphomannosylinositol phosphoceramide B (C24) + diglyceride (1-18:1, 2-16:1) in the cytoplasm. inositolphosphotransferase (PI (1-18:1, 2-16:1) MIPC-B (C24)), encoded by IPT1.
- mannosylinositol phosphorylceramide B (C24) + 1-phosphatidyl-1D-myo-inositol (1-16:0, 2-18:1) -> inositol phosphomannosylinositol phosphoceramide B (C24) + diglyceride (1-16:0, 2-18:1) in the cytoplasm. inositolphosphotransferase (PI (1-16:0, 2-18:1) MIPC-B (C24)), encoded by IPT1.
- mannosylinositol phosphorylceramide B (C24) + 1-phosphatidyl-1D-myo-inositol (1-16:1, 2-18:1) -> inositol phosphomannosylinositol phosphoceramide B (C24) + diglyceride (1-16:1, 2-18:1) in the cytoplasm. inositolphosphotransferase (PI (1-16:1, 2-18:1) MIPC-B (C24)), encoded by IPT1.
- mannosylinositol phosphorylceramide B (C24) + 1-phosphatidyl-1D-myo-inositol (1-18:0, 2-18:1) -> inositol phosphomannosylinositol phosphoceramide B (C24) + diglyceride (1-18:0, 2-18:1) in the cytoplasm. inositolphosphotransferase (PI (1-18:0, 2-18:1) MIPC-B (C24)), encoded by IPT1.
- mannosylinositol phosphorylceramide B (C24) + 1-phosphatidyl-1D-myo-inositol (1-18:1, 2-18:1) -> inositol phosphomannosylinositol phosphoceramide B (C24) + diglyceride (1-18:1, 2-18:1) in the cytoplasm. inositolphosphotransferase (PI (1-18:1, 2-18:1) MIPC-B (C24)), encoded by IPT1.
- GDP-alpha-D-mannose + inositol-P-ceramide B (C26) -> GDP + H+ + mannosylinositol phosphorylceramide B (C26) in the cytoplasm. MIPC synthase, encoded by (CSG2 and CSH1) or (CSG2 and SUR1). model.S(604,602) curated (PR #222)
- mannosylinositol phosphorylceramide B (C26) + 1-phosphatidyl-1D-myo-inositol (1-16:0, 2-16:1) -> inositol phosphomannosylinositol phosphoceramide B (C26) + diglyceride (1-16:0, 2-16:1) in the cytoplasm. inositolphosphotransferase (PI (1-16:0, 2-16:1) MIPC-B (C26)), encoded by IPT1.
- mannosylinositol phosphorylceramide B (C26) + 1-phosphatidyl-1D-myo-inositol (1-16:1, 2-16:1) -> inositol phosphomannosylinositol phosphoceramide B (C26) + diglyceride (1-16:1, 2-16:1) in the cytoplasm. inositolphosphotransferase (PI (1-16:1, 2-16:1) MIPC-B (C26)), encoded by IPT1.
- mannosylinositol phosphorylceramide B (C26) + 1-phosphatidyl-1D-myo-inositol (1-18:0, 2-16:1) -> inositol phosphomannosylinositol phosphoceramide B (C26) + diglyceride (1-18:0, 2-16:1) in the cytoplasm. inositolphosphotransferase (PI (1-18:0, 2-16:1) MIPC-B (C26)), encoded by IPT1.
- mannosylinositol phosphorylceramide B (C26) + 1-phosphatidyl-1D-myo-inositol (1-18:1, 2-16:1) -> inositol phosphomannosylinositol phosphoceramide B (C26) + diglyceride (1-18:1, 2-16:1) in the cytoplasm. inositolphosphotransferase (PI (1-18:1, 2-16:1) MIPC-B (C26)), encoded by IPT1.
- mannosylinositol phosphorylceramide B (C26) + 1-phosphatidyl-1D-myo-inositol (1-16:0, 2-18:1) -> inositol phosphomannosylinositol phosphoceramide B (C26) + diglyceride (1-16:0, 2-18:1) in the cytoplasm. inositolphosphotransferase (PI (1-16:0, 2-18:1) MIPC-B (C26)), encoded by IPT1.
- mannosylinositol phosphorylceramide B (C26) + 1-phosphatidyl-1D-myo-inositol (1-16:1, 2-18:1) -> inositol phosphomannosylinositol phosphoceramide B (C26) + diglyceride (1-16:1, 2-18:1) in the cytoplasm. inositolphosphotransferase (PI (1-16:1, 2-18:1) MIPC-B (C26)), encoded by IPT1.
- mannosylinositol phosphorylceramide B (C26) + 1-phosphatidyl-1D-myo-inositol (1-18:0, 2-18:1) -> inositol phosphomannosylinositol phosphoceramide B (C26) + diglyceride (1-18:0, 2-18:1) in the cytoplasm. inositolphosphotransferase (PI (1-18:0, 2-18:1) MIPC-B (C26)), encoded by IPT1.
- mannosylinositol phosphorylceramide B (C26) + 1-phosphatidyl-1D-myo-inositol (1-18:1, 2-18:1) -> inositol phosphomannosylinositol phosphoceramide B (C26) + diglyceride (1-18:1, 2-18:1) in the cytoplasm. inositolphosphotransferase (PI (1-18:1, 2-18:1) MIPC-B (C26)), encoded by IPT1.
- GDP-alpha-D-mannose + inositol-P-ceramide C (C24) -> GDP + H+ + mannosylinositol phosphorylceramide C (C24) in the cytoplasm. MIPC synthase, encoded by (CSG2 and CSH1) or (CSG2 and SUR1). model.S(604,603) curated (PR #222)
- mannosylinositol phosphorylceramide C (C24) + 1-phosphatidyl-1D-myo-inositol (1-16:0, 2-16:1) -> inositol phosphomannosylinositol phosphoceramide C (C24) + diglyceride (1-16:0, 2-16:1) in the cytoplasm. inositolphosphotransferase (PI (1-16:0, 2-16:1) MIPC-C (C24)), encoded by IPT1.
- mannosylinositol phosphorylceramide C (C24) + 1-phosphatidyl-1D-myo-inositol (1-16:1, 2-16:1) -> inositol phosphomannosylinositol phosphoceramide C (C24) + diglyceride (1-16:1, 2-16:1) in the cytoplasm. inositolphosphotransferase (PI (1-16:1, 2-16:1) MIPC-C (C24)), encoded by IPT1.
- mannosylinositol phosphorylceramide C (C24) + 1-phosphatidyl-1D-myo-inositol (1-18:0, 2-16:1) -> inositol phosphomannosylinositol phosphoceramide C (C24) + diglyceride (1-18:0, 2-16:1) in the cytoplasm. inositolphosphotransferase (PI (1-18:0, 2-16:1) MIPC-C (C24)), encoded by IPT1.
- mannosylinositol phosphorylceramide C (C24) + 1-phosphatidyl-1D-myo-inositol (1-18:1, 2-16:1) -> inositol phosphomannosylinositol phosphoceramide C (C24) + diglyceride (1-18:1, 2-16:1) in the cytoplasm. inositolphosphotransferase (PI (1-18:1, 2-16:1) MIPC-C (C24)), encoded by IPT1.
- mannosylinositol phosphorylceramide C (C24) + 1-phosphatidyl-1D-myo-inositol (1-16:0, 2-18:1) -> inositol phosphomannosylinositol phosphoceramide C (C24) + diglyceride (1-16:0, 2-18:1) in the cytoplasm. inositolphosphotransferase (PI (1-16:0, 2-18:1) MIPC-C (C24)), encoded by IPT1.
- mannosylinositol phosphorylceramide C (C24) + 1-phosphatidyl-1D-myo-inositol (1-16:1, 2-18:1) -> inositol phosphomannosylinositol phosphoceramide C (C24) + diglyceride (1-16:1, 2-18:1) in the cytoplasm. inositolphosphotransferase (PI (1-16:1, 2-18:1) MIPC-C (C24)), encoded by IPT1.
- mannosylinositol phosphorylceramide C (C24) + 1-phosphatidyl-1D-myo-inositol (1-18:0, 2-18:1) -> inositol phosphomannosylinositol phosphoceramide C (C24) + diglyceride (1-18:0, 2-18:1) in the cytoplasm. inositolphosphotransferase (PI (1-18:0, 2-18:1) MIPC-C (C24)), encoded by IPT1.
- mannosylinositol phosphorylceramide C (C24) + 1-phosphatidyl-1D-myo-inositol (1-18:1, 2-18:1) -> inositol phosphomannosylinositol phosphoceramide C (C24) + diglyceride (1-18:1, 2-18:1) in the cytoplasm. inositolphosphotransferase (PI (1-18:1, 2-18:1) MIPC-C (C24)), encoded by IPT1.
- GDP-alpha-D-mannose + inositol-P-ceramide D (C24) -> GDP + H+ + mannosylinositol phosphorylceramide D (C24) in the cytoplasm. MIPC synthase, encoded by (CSG2 and CSH1) or (CSG2 and SUR1). model.S(604,605) curated (PR #222)
- mannosylinositol phosphorylceramide D (C24) + 1-phosphatidyl-1D-myo-inositol (1-16:0, 2-16:1) -> inositol phosphomannosylinositol phosphoceramide D (C24) + diglyceride (1-16:0, 2-16:1) in the cytoplasm. inositolphosphotransferase (PI (1-16:0, 2-16:1) MIPC-D (C24)), encoded by IPT1.
- mannosylinositol phosphorylceramide D (C24) + 1-phosphatidyl-1D-myo-inositol (1-16:1, 2-16:1) -> inositol phosphomannosylinositol phosphoceramide D (C24) + diglyceride (1-16:1, 2-16:1) in the cytoplasm. inositolphosphotransferase (PI (1-16:1, 2-16:1) MIPC-D (C24)), encoded by IPT1.
- mannosylinositol phosphorylceramide D (C24) + 1-phosphatidyl-1D-myo-inositol (1-18:0, 2-16:1) -> inositol phosphomannosylinositol phosphoceramide D (C24) + diglyceride (1-18:0, 2-16:1) in the cytoplasm. inositolphosphotransferase (PI (1-18:0, 2-16:1) MIPC-D (C24)), encoded by IPT1.
- mannosylinositol phosphorylceramide D (C24) + 1-phosphatidyl-1D-myo-inositol (1-18:1, 2-16:1) -> inositol phosphomannosylinositol phosphoceramide D (C24) + diglyceride (1-18:1, 2-16:1) in the cytoplasm. inositolphosphotransferase (PI (1-18:1, 2-16:1) MIPC-D (C24)), encoded by IPT1.
- mannosylinositol phosphorylceramide D (C24) + 1-phosphatidyl-1D-myo-inositol (1-16:0, 2-18:1) -> inositol phosphomannosylinositol phosphoceramide D (C24) + diglyceride (1-16:0, 2-18:1) in the cytoplasm. inositolphosphotransferase (PI (1-16:0, 2-18:1) MIPC-D (C24)), encoded by IPT1.
- mannosylinositol phosphorylceramide D (C24) + 1-phosphatidyl-1D-myo-inositol (1-16:1, 2-18:1) -> inositol phosphomannosylinositol phosphoceramide D (C24) + diglyceride (1-16:1, 2-18:1) in the cytoplasm. inositolphosphotransferase (PI (1-16:1, 2-18:1) MIPC-D (C24)), encoded by IPT1.
- mannosylinositol phosphorylceramide D (C24) + 1-phosphatidyl-1D-myo-inositol (1-18:0, 2-18:1) -> inositol phosphomannosylinositol phosphoceramide D (C24) + diglyceride (1-18:0, 2-18:1) in the cytoplasm. inositolphosphotransferase (PI (1-18:0, 2-18:1) MIPC-D (C24)), encoded by IPT1.
- mannosylinositol phosphorylceramide D (C24) + 1-phosphatidyl-1D-myo-inositol (1-18:1, 2-18:1) -> inositol phosphomannosylinositol phosphoceramide D (C24) + diglyceride (1-18:1, 2-18:1) in the cytoplasm. inositolphosphotransferase (PI (1-18:1, 2-18:1) MIPC-D (C24)), encoded by IPT1.
- GDP-alpha-D-mannose + inositol-P-ceramide D (C26) -> GDP + H+ + mannosylinositol phosphorylceramide D (C26) in the cytoplasm. MIPC synthase, encoded by (CSG2 and CSH1) or (CSG2 and SUR1). model.S(604,606) curated (PR #222)
- mannosylinositol phosphorylceramide D (C26) + 1-phosphatidyl-1D-myo-inositol (1-16:0, 2-16:1) -> inositol phosphomannosylinositol phosphoceramide D (C26) + diglyceride (1-16:0, 2-16:1) in the cytoplasm. inositolphosphotransferase (PI (1-16:0, 2-16:1) MIPC-D (C26)), encoded by IPT1.
- mannosylinositol phosphorylceramide D (C26) + 1-phosphatidyl-1D-myo-inositol (1-16:1, 2-16:1) -> inositol phosphomannosylinositol phosphoceramide D (C26) + diglyceride (1-16:1, 2-16:1) in the cytoplasm. inositolphosphotransferase (PI (1-16:1, 2-16:1) MIPC-D (C26)), encoded by IPT1.
- mannosylinositol phosphorylceramide D (C26) + 1-phosphatidyl-1D-myo-inositol (1-18:0, 2-16:1) -> inositol phosphomannosylinositol phosphoceramide D (C26) + diglyceride (1-18:0, 2-16:1) in the cytoplasm. inositolphosphotransferase (PI (1-18:0, 2-16:1) MIPC-D (C26)), encoded by IPT1.
- mannosylinositol phosphorylceramide D (C26) + 1-phosphatidyl-1D-myo-inositol (1-18:1, 2-16:1) -> inositol phosphomannosylinositol phosphoceramide D (C26) + diglyceride (1-18:1, 2-16:1) in the cytoplasm. inositolphosphotransferase (PI (1-18:1, 2-16:1) MIPC-D (C26)), encoded by IPT1.
- mannosylinositol phosphorylceramide D (C26) + 1-phosphatidyl-1D-myo-inositol (1-16:0, 2-18:1) -> inositol phosphomannosylinositol phosphoceramide D (C26) + diglyceride (1-16:0, 2-18:1) in the cytoplasm. inositolphosphotransferase (PI (1-16:0, 2-18:1) MIPC-D (C26)), encoded by IPT1.
- mannosylinositol phosphorylceramide D (C26) + 1-phosphatidyl-1D-myo-inositol (1-16:1, 2-18:1) -> inositol phosphomannosylinositol phosphoceramide D (C26) + diglyceride (1-16:1, 2-18:1) in the cytoplasm. inositolphosphotransferase (PI (1-16:1, 2-18:1) MIPC-D (C26)), encoded by IPT1.
- mannosylinositol phosphorylceramide D (C26) + 1-phosphatidyl-1D-myo-inositol (1-18:0, 2-18:1) -> inositol phosphomannosylinositol phosphoceramide D (C26) + diglyceride (1-18:0, 2-18:1) in the cytoplasm. inositolphosphotransferase (PI (1-18:0, 2-18:1) MIPC-D (C26)), encoded by IPT1.
- mannosylinositol phosphorylceramide D (C26) + 1-phosphatidyl-1D-myo-inositol (1-18:1, 2-18:1) -> inositol phosphomannosylinositol phosphoceramide D (C26) + diglyceride (1-18:1, 2-18:1) in the cytoplasm. inositolphosphotransferase (PI (1-18:1, 2-18:1) MIPC-D (C26)), encoded by IPT1.
- ceramide-1 (C24) + 1-phosphatidyl-1D-myo-inositol (1-16:1, 2-18:1) -> inositol-P-ceramide A (C24) + diglyceride (1-16:1, 2-18:1) in the cytoplasm. IPC synthase (PI (1-16:1, 2-18:1) ceramide-1 (C24)), encoded by KEI1 and AUR1.
- GDP-alpha-D-mannose + inositol-P-ceramide A (C24) -> GDP + H+ + mannosylinositol phosphorylceramide A (C24) in the cytoplasm. MIPC synthase, encoded by (CSG2 and CSH1) or (CSG2 and SUR1). model.S(604,597) curated (PR #222)
- mannosylinositol phosphorylceramide A (C24) + 1-phosphatidyl-1D-myo-inositol (1-16:0, 2-16:1) -> inositol phosphomannosylinositol phosphoceramide A (C24) + diglyceride (1-16:0, 2-16:1) in the cytoplasm. inositolphosphotransferase (PI (1-16:0, 2-16:1) MIPC-A (C24)), encoded by IPT1.
- mannosylinositol phosphorylceramide A (C24) + 1-phosphatidyl-1D-myo-inositol (1-16:1, 2-16:1) -> inositol phosphomannosylinositol phosphoceramide A (C24) + diglyceride (1-16:1, 2-16:1) in the cytoplasm. inositolphosphotransferase (PI (1-16:1, 2-16:1) MIPC-A (C24)), encoded by IPT1.
- mannosylinositol phosphorylceramide A (C24) + 1-phosphatidyl-1D-myo-inositol (1-18:0, 2-16:1) -> inositol phosphomannosylinositol phosphoceramide A (C24) + diglyceride (1-18:0, 2-16:1) in the cytoplasm. inositolphosphotransferase (PI (1-18:0, 2-16:1) MIPC-A (C24)), encoded by IPT1.
- mannosylinositol phosphorylceramide A (C24) + 1-phosphatidyl-1D-myo-inositol (1-18:1, 2-16:1) -> inositol phosphomannosylinositol phosphoceramide A (C24) + diglyceride (1-18:1, 2-16:1) in the cytoplasm. inositolphosphotransferase (PI (1-18:1, 2-16:1) MIPC-A (C24)), encoded by IPT1.
- mannosylinositol phosphorylceramide A (C24) + 1-phosphatidyl-1D-myo-inositol (1-16:0, 2-18:1) -> inositol phosphomannosylinositol phosphoceramide A (C24) + diglyceride (1-16:0, 2-18:1) in the cytoplasm. inositolphosphotransferase (PI (1-16:0, 2-18:1) MIPC-A (C24)), encoded by IPT1.
- mannosylinositol phosphorylceramide A (C24) + 1-phosphatidyl-1D-myo-inositol (1-16:1, 2-18:1) -> inositol phosphomannosylinositol phosphoceramide A (C24) + diglyceride (1-16:1, 2-18:1) in the cytoplasm. inositolphosphotransferase (PI (1-16:1, 2-18:1) MIPC-A (C24)), encoded by IPT1.
- mannosylinositol phosphorylceramide A (C24) + 1-phosphatidyl-1D-myo-inositol (1-18:0, 2-18:1) -> inositol phosphomannosylinositol phosphoceramide A (C24) + diglyceride (1-18:0, 2-18:1) in the cytoplasm. inositolphosphotransferase (PI (1-18:0, 2-18:1) MIPC-A (C24)), encoded by IPT1.
- mannosylinositol phosphorylceramide A (C24) + 1-phosphatidyl-1D-myo-inositol (1-18:1, 2-18:1) -> inositol phosphomannosylinositol phosphoceramide A (C24) + diglyceride (1-18:1, 2-18:1) in the cytoplasm. inositolphosphotransferase (PI (1-18:1, 2-18:1) MIPC-A (C24)), encoded by IPT1.
- ceramide-1 (C24) + 1-phosphatidyl-1D-myo-inositol (1-18:1, 2-18:1) -> inositol-P-ceramide A (C24) + diglyceride (1-18:1, 2-18:1) in the cytoplasm. IPC synthase (PI (1-18:1, 2-18:1) ceramide-1 (C24)), encoded by KEI1 and AUR1.
- ceramide-1 (C26) + 1-phosphatidyl-1D-myo-inositol (1-18:1, 2-18:1) -> inositol-P-ceramide A (C26) + diglyceride (1-18:1, 2-18:1) in the cytoplasm. IPC synthase (PI (1-18:1, 2-18:1) ceramide-1 (C26)), encoded by KEI1 and AUR1.
- GDP-alpha-D-mannose + inositol-P-ceramide A (C26) -> GDP + H+ + mannosylinositol phosphorylceramide A (C26) in the cytoplasm. MIPC synthase, encoded by (CSG2 and CSH1) or (CSG2 and SUR1). model.S(604,598) curated (PR #222)
- mannosylinositol phosphorylceramide A (C26) + 1-phosphatidyl-1D-myo-inositol (1-16:0, 2-16:1) -> inositol phosphomannosylinositol phosphoceramide A (C26) + diglyceride (1-16:0, 2-16:1) in the cytoplasm. inositolphosphotransferase (PI (1-16:0, 2-16:1) MIPC-A (C26)), encoded by IPT1.
- mannosylinositol phosphorylceramide A (C26) + 1-phosphatidyl-1D-myo-inositol (1-16:1, 2-16:1) -> inositol phosphomannosylinositol phosphoceramide A (C26) + diglyceride (1-16:1, 2-16:1) in the cytoplasm. inositolphosphotransferase (PI (1-16:1, 2-16:1) MIPC-A (C26)), encoded by IPT1.
- mannosylinositol phosphorylceramide A (C26) + 1-phosphatidyl-1D-myo-inositol (1-18:0, 2-16:1) -> inositol phosphomannosylinositol phosphoceramide A (C26) + diglyceride (1-18:0, 2-16:1) in the cytoplasm. inositolphosphotransferase (PI (1-18:0, 2-16:1) MIPC-A (C26)), encoded by IPT1.
- mannosylinositol phosphorylceramide A (C26) + 1-phosphatidyl-1D-myo-inositol (1-18:1, 2-16:1) -> inositol phosphomannosylinositol phosphoceramide A (C26) + diglyceride (1-18:1, 2-16:1) in the cytoplasm. inositolphosphotransferase (PI (1-18:1, 2-16:1) MIPC-A (C26)), encoded by IPT1.
- mannosylinositol phosphorylceramide A (C26) + 1-phosphatidyl-1D-myo-inositol (1-16:0, 2-18:1) -> inositol phosphomannosylinositol phosphoceramide A (C26) + diglyceride (1-16:0, 2-18:1) in the cytoplasm. inositolphosphotransferase (PI (1-16:0, 2-18:1) MIPC-A (C26)), encoded by IPT1.
- mannosylinositol phosphorylceramide A (C26) + 1-phosphatidyl-1D-myo-inositol (1-16:1, 2-18:1) -> inositol phosphomannosylinositol phosphoceramide A (C26) + diglyceride (1-16:1, 2-18:1) in the cytoplasm. inositolphosphotransferase (PI (1-16:1, 2-18:1) MIPC-A (C26)), encoded by IPT1.
- mannosylinositol phosphorylceramide A (C26) + 1-phosphatidyl-1D-myo-inositol (1-18:0, 2-18:1) -> inositol phosphomannosylinositol phosphoceramide A (C26) + diglyceride (1-18:0, 2-18:1) in the cytoplasm. inositolphosphotransferase (PI (1-18:0, 2-18:1) MIPC-A (C26)), encoded by IPT1.
- mannosylinositol phosphorylceramide A (C26) + 1-phosphatidyl-1D-myo-inositol (1-18:1, 2-18:1) -> inositol phosphomannosylinositol phosphoceramide A (C26) + diglyceride (1-18:1, 2-18:1) in the cytoplasm. inositolphosphotransferase (PI (1-18:1, 2-18:1) MIPC-A (C26)), encoded by IPT1.
- ceramide-3 (C26) + 1-phosphatidyl-1D-myo-inositol (1-18:0, 2-16:1) -> inositol-P-ceramide C (C26) + diglyceride (1-18:0, 2-16:1) in the cytoplasm. IPC synthase (PI (1-18:0, 2-16:1) ceramide-3 (C26)), encoded by KEI1 and AUR1.
- GDP-alpha-D-mannose + inositol-P-ceramide C (C26) -> GDP + H+ + mannosylinositol phosphorylceramide C (C26) in the cytoplasm. MIPC synthase, encoded by (CSG2 and CSH1) or (CSG2 and SUR1). model.S(604,604) curated (PR #222)
- mannosylinositol phosphorylceramide C (C26) + 1-phosphatidyl-1D-myo-inositol (1-16:0, 2-16:1) -> inositol phosphomannosylinositol phosphoceramide C (C26) + diglyceride (1-16:0, 2-16:1) in the cytoplasm. inositolphosphotransferase (PI (1-16:0, 2-16:1) MIPC-C (C26)), encoded by IPT1.
- mannosylinositol phosphorylceramide C (C26) + 1-phosphatidyl-1D-myo-inositol (1-16:1, 2-16:1) -> inositol phosphomannosylinositol phosphoceramide C (C26) + diglyceride (1-16:1, 2-16:1) in the cytoplasm. inositolphosphotransferase (PI (1-16:1, 2-16:1) MIPC-C (C26)), encoded by IPT1.
- mannosylinositol phosphorylceramide C (C26) + 1-phosphatidyl-1D-myo-inositol (1-18:0, 2-16:1) -> inositol phosphomannosylinositol phosphoceramide C (C26) + diglyceride (1-18:0, 2-16:1) in the cytoplasm. inositolphosphotransferase (PI (1-18:0, 2-16:1) MIPC-C (C26)), encoded by IPT1.
- mannosylinositol phosphorylceramide C (C26) + 1-phosphatidyl-1D-myo-inositol (1-18:1, 2-16:1) -> inositol phosphomannosylinositol phosphoceramide C (C26) + diglyceride (1-18:1, 2-16:1) in the cytoplasm. inositolphosphotransferase (PI (1-18:1, 2-16:1) MIPC-C (C26)), encoded by IPT1.
- mannosylinositol phosphorylceramide C (C26) + 1-phosphatidyl-1D-myo-inositol (1-16:0, 2-18:1) -> inositol phosphomannosylinositol phosphoceramide C (C26) + diglyceride (1-16:0, 2-18:1) in the cytoplasm. inositolphosphotransferase (PI (1-16:0, 2-18:1) MIPC-C (C26)), encoded by IPT1.
- mannosylinositol phosphorylceramide C (C26) + 1-phosphatidyl-1D-myo-inositol (1-16:1, 2-18:1) -> inositol phosphomannosylinositol phosphoceramide C (C26) + diglyceride (1-16:1, 2-18:1) in the cytoplasm. inositolphosphotransferase (PI (1-16:1, 2-18:1) MIPC-C (C26)), encoded by IPT1.
- mannosylinositol phosphorylceramide C (C26) + 1-phosphatidyl-1D-myo-inositol (1-18:0, 2-18:1) -> inositol phosphomannosylinositol phosphoceramide C (C26) + diglyceride (1-18:0, 2-18:1) in the cytoplasm. inositolphosphotransferase (PI (1-18:0, 2-18:1) MIPC-C (C26)), encoded by IPT1.
- mannosylinositol phosphorylceramide C (C26) + 1-phosphatidyl-1D-myo-inositol (1-18:1, 2-18:1) -> inositol phosphomannosylinositol phosphoceramide C (C26) + diglyceride (1-18:1, 2-18:1) in the cytoplasm. inositolphosphotransferase (PI (1-18:1, 2-18:1) MIPC-C (C26)), encoded by IPT1.

Genes: CSG2, CSH1, SUR1, IPT1, KEI1, AUR1